Cardiolipin Biosynthesis CL(12:0/14:0/14:0/22:1(11Z)) (SMP0005325, PW006123)

Organism: Saccharomyces cerevisiae
Category: Metabolite Pathway / Metabolic

Summary:
The biosynthesis of cardiolipin (CL) begins in the endoplasmic reticulum. Glycerone phosphate interacts with an NADPH resulting in the release of NADP and glycerol 3-phosphate. Glycerol 3-phosphate reacts with glycerol-3-phosphate O-acyltransferase resulting in the release of 1-acyl-sn-glycerol 3-phosphate (lysophosphatidic acid or LysoPA). The resulting compound reacts with an acyl-CoA via lysophosphatidate acyltransferase, resulting in the release of a phosphatidic acid (PA or 1,2-diacyl-sn-glycerol 3-phosphate). Phosphatidic acid is transported to the mitochondrial outer membrane. Once in, it gets transported into the mitochondrial inner membrane. The phosphatidic acid reacts with cytidine triphosphate through a phosphatidate cytidyltransferase resulting in the release of a CDP-diacylglycerol (CDP-DG). The resulting compound reacts with a glycerol 3-phosphate through a CDP-diacylglycerol-glycerol-3-phosphate 3-phosphatidyltransferase resulting in the release of cytidine monophosphate and phosphatidylglycerophosphate (PGP). PGP reacts with phosphatidylglycerophosphatase GEP4 resulting in the release of phosphatidylglycerol (PG). PG reacts with a CDP-DG through a cardiolipin synthase resulting in the release of CL and cytidine monophosphate. Cardiolipin remodelling begins with the removal of an acyl chain to form 1-monolysocardiolipin (1-MLCL) via the lipase Cld1p. This is followed by the enzyme Taz1p transferring an acyl chain from a phospholipid (e.g. phosphatidylcholine) to reform cardiolipin.

Proteins:
Glycerol-3-phosphate O-acyltransferase 2 (GPT2, P36148); Glycerol-3-phosphate O-acyltransferase 1 (SCT1, P32784); acyl-CoA:lyso-phospholipid acyltransferase (ALE1, Q08548); Probable 1-acyl-sn-glycerol-3-phosphate acyltransferase (SLC1, P33333); Lipase 4 (TGL4, P36165); Lysophosphatidic acid:oleoyl-CoA acyltransferase 1 (LOA1, Q06508); Lipase 5 (TGL5, Q12043); CDP-diacylglycerol--glycerol-3-phosphate 3-phosphatidyltransferase (PGS1, P25578); Phosphatidate cytidylyltransferase, mitochondrial (TAM41, P53230); Phosphatidylglycerophosphatase GEP4, mitochondrial (GEP4, P38812); Protein UPS1, mitochondrial (UPS1, Q05776); Mitochondrial distribution and morphology protein 34 (MDM34, P53083); Phosphatidate cytidylyltransferase (CDS1, P38221); Mitochondrial distribution and morphology protein 35 (MDM35, O60200); Maintenance of mitochondrial morphology protein 1 (MMM1, P41800); Mitochondrial distribution and morphology protein 10 (MDM10, P18409); Mitochondrial distribution and morphology protein 12 (MDM12, Q92328); Cardiolipin synthase (CMP-forming) (CRD1, Q07560); lipase Cldp1 (CENPK1137D_3078, N1P9W4); transacylase Taz1p (CENPK1137D_1833, N1NWI7)

Metabolites:
(2E)-Hexadecenoyl-CoA; 1-MLCL(0:0/12:0/14:0/14:0); 1-palmitoylglycerol 3-phosphate; 2-MLCL(12:0/14:0/14:0/0:0); CDP-DG(12:0/14:0); CDP-DG(16:0/16:0); CL(12:0/14:0/14:0/22:1(11Z)); Coenzyme A; Cytidine monophosphate; Cytidine triphosphate; Glycerol 3-phosphate; Glycerone phosphate; Hydrogen Ion; NADP; NADPH; PA(12:0/14:0); PG(16:0/16:0); PGP(16:0/16:0); Palmityl-CoA; Phosphate; Pyrophosphate; Water

Reactions:
1. Hydrogen Ion + Glycerone phosphate + NADPH => NADP + Glycerol 3-phosphate
2. (2E)-Hexadecenoyl-CoA + Glycerol 3-phosphate => Coenzyme A + 1-palmitoylglycerol 3-phosphate; catalyst: Glycerol-3-phosphate O-acyltransferase (GPT2, SCT1)
3. Palmityl-CoA + 1-palmitoylglycerol 3-phosphate => Coenzyme A + PA(12:0/14:0); catalyst: oleoyl-CoA: lysophosphatidate acyltransferase (LOA1, ALE1, TGL4, SLC1, TGL5)
4. Transport: PA(12:0/14:0) [Mitochondrial Outer Membrane] => PA(12:0/14:0) [Inner Membrane]; transporter: Ups1/Mdm35p heterodimer (UPS1, MDM35)
5. Transport: PA(12:0/14:0) [Endoplasmic Reticulum] => PA(12:0/14:0) [Mitochondrial Outer Membrane]; transporter: ERMES COMPLEX (MMM1, MDM12, MDM10, MDM34)
6. Cytidine triphosphate + Hydrogen Ion + PA(12:0/14:0) => CDP-DG(12:0/14:0) + Pyrophosphate; catalyst: Phosphatidate cytidylyltransferase (CDS1, TAM41); EC 2.7.7.41
7. CDP-DG(12:0/14:0) + Glycerol 3-phosphate => Cytidine monophosphate + PGP(16:0/16:0) + Hydrogen Ion; catalyst: CDP-diacylglycerol--glycerol-3-phosphate 3-phosphatidyltransferase (PGS1); EC 2.7.8.5
8. Water + PGP(16:0/16:0) => PG(16:0/16:0) + Phosphate; catalyst: Phosphatidylglycerophosphatase GEP4, mitochondrial (GEP4); EC 3.1.3.27
9. PG(16:0/16:0) + CDP-DG(16:0/16:0) => Cytidine monophosphate + CL(12:0/14:0/14:0/22:1(11Z)) + Hydrogen Ion; catalyst: Cardiolipin synthase (CMP-forming) (CRD1); EC 2.7.8.41
10. CL(12:0/14:0/14:0/22:1(11Z)) => CL(12:0/14:0/14:0/22:1(11Z)) (the change is not specified)
11. CL(12:0/14:0/14:0/22:1(11Z)) => 1-MLCL(0:0/12:0/14:0/14:0); catalyst: lipase Cldp1 (CENPK1137D_3078)
12. 1-MLCL(0:0/12:0/14:0/14:0) => 2-MLCL(12:0/14:0/14:0/0:0)
13. 2-MLCL(12:0/14:0/14:0/0:0) => 2-MLCL(12:0/14:0/14:0/0:0) (the change is not specified)
14. 2-MLCL(12:0/14:0/14:0/0:0) => CL(12:0/14:0/14:0/22:1(11Z)); catalyst: transacylase Taz1p (CENPK1137D_1833)

References:
PMID 8196651, PMID 7961476, PMID 15210723, PMID 7476212, PMID 8789261, PMID 9169874, PMID 11544256, PMID 8196765, PMID 24374639, PMID 7608137, PMID 1332308, PMID 8972579, PMID 8203164